Inositol phosphate metabolism - Corynebacterium glutamicum SCgG1
KEGG pathway cgs00562
Organism: Corynebacterium glutamicum SCgG1 (Prokaryotes > Bacteria > Actinomycetota > Corynebacterium)
The steps and any description are KEGG's general ones. This genome's genes are matched to them by orthology.
Class: Metabolism > Carbohydrate metabolism

## Reactions
  1D-myo-Inositol 3-phosphate => myo-Inositol. 1D-myo-Inositol 3-phosphate + H2O <=> myo-Inositol + Orthophosphate (R01187, EC 3.1.3.25). Catalysed by myo-inositol-1(or 4)-monophosphatase: C624_09220, C624_10130.
  Inositol 1-phosphate => myo-Inositol. Inositol 1-phosphate + H2O <=> myo-Inositol + Orthophosphate (R01185, EC 3.1.3.25). Catalysed by myo-inositol-1(or 4)-monophosphatase: C624_09220, C624_10130.
  myo-Inositol <=> 2,4,6/3,5-Pentahydroxycyclohexanone. myo-Inositol + NAD+ <=> 2,4,6/3,5-Pentahydroxycyclohexanone + NADH + H+ (R01183, EC 1.1.1.18). Catalysed by myo-inositol 2-dehydrogenase / D-chiro-inositol 1-dehydrogenase: C624_01155, C624_10205, C624_15020, C624_15025.
  2,4,6/3,5-Pentahydroxycyclohexanone <=> 3D-3,5/4-Trihydroxycyclohexane-1,2-dione. 2,4,6/3,5-Pentahydroxycyclohexanone <=> 3D-3,5/4-Trihydroxycyclohexane-1,2-dione + H2O (R02782, EC 4.2.1.44). Catalysed by inosose dehydratase: C624_01150.
  3D-3,5/4-Trihydroxycyclohexane-1,2-dione => 5-Deoxy-D-glucuronate. 3D-3,5/4-Trihydroxycyclohexane-1,2-dione + H2O <=> 5-Deoxy-D-glucuronate (R08603, EC 3.7.1.22). Catalysed by 3D-(3,5/4)-trihydroxycyclohexane-1,2-dione acylhydrolase (decyclizing): C624_01145.
  5-Deoxy-D-glucuronate <=> 2-Deoxy-5-keto-D-gluconic acid (R08503, EC 5.3.1.30). Catalysed by 5-deoxy-glucuronate isomerase: C624_01140.
  2-Deoxy-5-keto-D-gluconic acid => 2-Deoxy-5-keto-D-gluconic acid 6-phosphate. 2-Deoxy-5-keto-D-gluconic acid + ATP <=> 2-Deoxy-5-keto-D-gluconic acid 6-phosphate + ADP (R05661, EC 2.7.1.92). Catalysed by 5-dehydro-2-deoxygluconokinase: C624_01125.
  3-Oxopropanoate => Acetyl-CoA. 3-Oxopropanoate + CoA + NAD+ <=> Acetyl-CoA + CO2 + NADH + H+ (R00705, EC 1.2.1.18, 1.2.1.27). Catalysed by malonate-semialdehyde dehydrogenase (acetylating) / methylmalonate-semialdehyde dehydrogenase: C624_01135.
  3-Oxopropanoate => Acetyl-CoA. 3-Oxopropanoate + CoA + NADP+ <=> Acetyl-CoA + CO2 + NADPH + H+ (R00706, EC 1.2.1.18). Catalysed by malonate-semialdehyde dehydrogenase (acetylating) / methylmalonate-semialdehyde dehydrogenase: C624_01135.
  Glycerone phosphate => D-Glyceraldehyde 3-phosphate. D-Glyceraldehyde 3-phosphate <=> Glycerone phosphate (R01015, EC 5.3.1.1). Catalysed by triosephosphate isomerase (TIM): tpiA (C624_08685).
  1D-myo-Inositol 3-phosphate => 1-Phosphatidyl-1D-myo-inositol 3-phosphate. 1D-myo-Inositol 3-phosphate + CDP-diacylglycerol <=> 1-Phosphatidyl-1D-myo-inositol 3-phosphate + CMP (R13328, EC 2.7.8.-). Catalysed by phosphatidylinositol phosphate synthase: C624_09085.
  myo-Inositol 4-phosphate => myo-Inositol. myo-Inositol 4-phosphate + H2O <=> myo-Inositol + Orthophosphate (R01186, EC 3.1.3.25). Catalysed by myo-inositol-1(or 4)-monophosphatase: C624_09220, C624_10130.
  D-Glucose 6-phosphate <=> 1D-myo-Inositol 3-phosphate (R07324, EC 5.5.1.4). Catalysed by myo-inositol-1-phosphate synthase: C624_14715.
  1D-chiro-Inositol <=> 1-Keto-D-chiro-inositol. 1D-chiro-Inositol + NAD+ <=> 1-Keto-D-chiro-inositol + NADH + H+ (R09951, EC 1.1.1.369). Catalysed by myo-inositol 2-dehydrogenase / D-chiro-inositol 1-dehydrogenase: C624_01155, C624_10205, C624_15020, C624_15025.
